Glucosinolate biosynthesis in Prevotella dentalis (strain ATCC 49559 / DSM 3688 / JCM 13448 / NCTC 12043 / ES 2772)
Subsystem of Path2Models BMID000000142239, a genome-scale metabolic model of Prevotella dentalis (strain ATCC 49559 / DSM 3688 / JCM 13448 / NCTC 12043 / ES 2772). It holds 3 reactions and 1 gene.
The model assigns no subsystems; reactions are grouped by the KEGG pathway of their KEGG reaction, so a group may be only a fragment of its pathway. Arrows are two-way because the pipeline did not curate directions.

1. L-Valine:2-oxoglutarate aminotransferase, EC 2.6.1.42, 2.6.1.6
   3-methyl-2-oxobutanoate + L-glutamate ⇌ L-valine zwitterion + 2-oxoglutarate  (intracellular)
   Genes: Prede_0441

2. L-Isoleucine:2-oxoglutarate aminotransferase, EC 2.6.1.42, 2.6.1.67
   2-oxoglutarate + L-isoleucine zwitterion ⇌ (S)-3-methyl-2-oxovalerate + L-glutamate  (intracellular)
   Genes: Prede_0441

3. L-Leucine:2-oxoglutarate aminotransferase, EC 2.6.1.42, 2.6.1.6, 2.6.1.67
   4-methyl-2-oxopentanoate + L-glutamate ⇌ L-leucine zwitterion + 2-oxoglutarate  (intracellular)
   Genes: Prede_0441